AGORA2 Bacteroides eggerthii 1 2 48FAA: Phenylalanine metabolism
Organism: Bacteroides eggerthii 1 2 48FAA
13 reactions and 15 genes.

reaction | equation | compartment | EC | gene rule | PMID
3-deoxy-D-arabino-heptulosonate 7-phosphate synthetase | D-Erythrose 4-phosphate + H2O + Phosphoenolpyruvate => 2-Dehydro-3-deoxy-D-arabino-heptonate 7-phosphate + phosphate | cytosol | 4.1.2.15 | 665953.3.peg.1985 | -
3-dehydroquinate synthase | 2-Dehydro-3-deoxy-D-arabino-heptonate 7-phosphate => 3-Dehydroquinate + phosphate | cytosol | 4.2.3.4 | 665953.3.peg.1513 | -
3-dehydroquinate dehydratase, irreversible | 3-Dehydroquinate => 3-Dehydroshikimate + H2O | cytosol | 4.2.1.10 | 665953.3.peg.2877 | -
shikimate dehydrogenase | 3-Dehydroshikimate + H+ + NADPH <=> NADP+ + Shikimate | cytosol | 1.1.1.25 | 665953.3.peg.1643 | -
shikimate kinase | ATP + Shikimate => ADP + H+ + Shikimate 5-phosphate | cytosol | 2.7.1.71 | 665953.3.879_1.peg | -
3-phosphoshikimate 1-carboxyvinyltransferase | Phosphoenolpyruvate + Shikimate 5-phosphate <=> 5-O-(1-Carboxyvinyl)-3-phosphoshikimate + phosphate | cytosol | 2.5.1.19 | 665953.3.1506_6.peg | -
chorismate synthase | 5-O-(1-Carboxyvinyl)-3-phosphoshikimate => chorismate + phosphate | cytosol | 4.2.3.5 | 665953.3.1847.peg | -
chorismate mutase | chorismate => Prephenate | cytosol | 5.4.99.5 | 665953.3.1985.peg | -
L-arogenate:2-oxoglutarate aminotransferase | L-Arogenate + Oxaloacetate <=> L-aspartate + Prephenate | cytosol | 2.6.1.57 | 665953.3.1984_16_21.peg or 665953.3.1984_16_21.peg or 665953.3.205_20.peg or 665953.3.2625_21.peg or 665953.3.3096_21.peg or 665953.3.3226_20.peg or 665953.3.3540_21.peg | -
prephenate dehydratase | H+ + Prephenate => CO2 + H2O + keto-phenylpyruvate | cytosol | 4.2.1.51 | 665953.3.1983_13.peg | -
indolepyruvate ferredoxin oxidoreductase (phenylpyvurate) | CoA + Oxidized ferredoxin + H+ + keto-phenylpyruvate <=> CO2 + Reduced ferredoxin + phenylacetyl-CoA(4-) | cytosol | 1.2.7.8 | - | -
phenylacetate-CoA ligase | ATP + CoA + phenylacetate <=> AMP + phenylacetyl-CoA(4-) + Diphosphate | cytosol | 6.2.1.30 | - | -
Phenylalanine Transaminase | 2-Oxoglutarate + L-phenylalanine <=> L-glutamate + keto-phenylpyruvate | cytosol | 2.6.1.1, 2.6.1.42, 2.6.1.5, 2.6.1.57, 2.6.1.58, 2.6.1.9 | 665953.3.1984_16_21.peg or 665953.3.1984_16_21.peg or 665953.3.205_20.peg or 665953.3.2625_21.peg or 665953.3.3096_21.peg or 665953.3.3226_20.peg or 665953.3.3540_21.peg | -

Genes: 665953.3.1985.peg, 665953.3.1847.peg, 665953.3.peg.1985, 665953.3.peg.1513, 665953.3.peg.2877, 665953.3.1984_16_21.peg, 665953.3.205_20.peg, 665953.3.2625_21.peg, 665953.3.3096_21.peg, 665953.3.3226_20.peg, 665953.3.3540_21.peg, 665953.3.1983_13.peg, 665953.3.1506_6.peg, 665953.3.peg.1643, 665953.3.879_1.peg